AGORA2 Enterococcus faecium U0317: Vitamin A metabolism
Organism: Enterococcus faecium U0317
4 reactions and 10 genes.

1. Retinol Dehydrogenase (All-Trans), EC 1.1.1.1, 1.1.1.105
   NAD+ + All-trans-Retinol <-> H+ + NADH + All-trans-Retinal  (cytosol)
   Genes: EFMU0317_RS16650 or WP_002287572.1 or E6A31_RS13330 [WP_002288131.1] or E6A31_RS02965 [WP_002287048.1] or E6A31_RS07065 [WP_002321677.1] or EFMU0317_RS05505 or WP_002303106.1

2. Retinol Isomerase (11-Cis), EC 5.2.1.7
   All-trans-Retinol <-> 11-cis-retinol  (cytosol)
   Genes: tpiA [WP_002292815.1]

3. Long-Chain-Alcohol O-Fatty-Acyltransferase, EC 2.3.1.75, 2.3.1.76, 2.3.1.135
   Palmitoyl-CoA (n-C16:0CoA) + 11-cis-retinol <-> 11-Cis-Retinyl-Palmitate + CoA  (cytosol)
   Genes: pta [WP_002287068.1] or EFMU0317_RS06785

4. Acyl-CoA:retinol O-acyltransferase
   Acyl coenzyme A + All-trans-Retinol <-> Retinyl Ester + CoA + H+  (cytosol)
   Genes: EFMU0317_RS06785 or pta [WP_002287068.1]